One subsystem of SvH1_transposed_filled_constrained (YahyaFarooqi/AntiGEM), a genome-scale metabolic model of Bacillus subtilis subsp. subtilis str. 168: 17 reactions and 18 genes.
The model file names no subsystems; reactions are grouped by the subsystem or pathway that their identifiers have in BiGG, VMH, KEGG or MetaCyc, so a group may be only a fragment of its pathway.

reaction | equation | compartment | EC | gene rule | PMID
D-alanine-D-alanine ligase (reversible) | 2 D-Alanine + ATP → ADP + D-Alanyl-D-alanine + H+ + Phosphate | cytosol | 6.3.2.4 | ddlA | -
UDP-N-acetylmuramoyl-L-alanyl-D-glutamyl-meso-2,6-diaminopimeloyl-D-alanyl-D-alanine synthetase | D-Alanyl-D-alanine + ATP + UDP-N-acetylmuramoyl-L-alanyl-D-gamma-glutamyl-meso-2,6-diaminopimelate → ADP + H+ + Phosphate + UDP-N-acetylmuramoyl-L-alanyl-D-glutamyl-meso-2,6-diaminopimeloyl-D-alanyl-D-alanine | cytosol | 6.3.2.10 | murF | -
Phospho-N-acetylmuramoyl-pentapeptide-transferase (meso-2,6-diaminopimelate) | Undecaprenyl phosphate + UDP-N-acetylmuramoyl-L-alanyl-D-glutamyl-meso-2,6-diaminopimeloyl-D-alanyl-D-alanine → Undecaprenyl-diphospho-N-acetylmuramoyl-L-alanyl-D-glutamyl-meso-2,6-diaminopimeloyl-D-alanyl-D-alanine + UMP | cytosol | 2.7.8.13 | mraY | -
UDP-N-acetylglucosamine-N-acetylmuramyl-(pentapeptide)pyrophosphoryl-undecaprenol N-acetylglucosamine transferase | UDP-N-acetyl-D-glucosamine + Undecaprenyl-diphospho-N-acetylmuramoyl-L-alanyl-D-glutamyl-meso-2,6-diaminopimeloyl-D-alanyl-D-alanine → H+ + Undecaprenyl-diphospho-N-acetylmuramoyl-(N-acetylglucosamine)-L-ala-D-glu-meso-2,6-diaminopimeloyl-D-ala-D-ala + UDP | cytosol | 2.4.1.227 | murG | -
UTP-glucose-1-phosphate uridylyltransferase (irreversible) | D-Glucose 1-phosphate + H+ + UTP → Diphosphate + UDPglucose | cytosol | 2.7.7.9, 2.7.7.64 | gtaB | -
Glutamine-fructose-6-phosphate transaminase | D-Fructose 6-phosphate + L-Glutamine → D-Glucosamine 6-phosphate + L-Glutamate | cytosol | 2.6.1.16 | glmS | -
Phosphoglucosamine mutase | D-Glucosamine 6-phosphate → D-Glucosamine 1-phosphate | cytosol | 5.4.2.10 | glmM | -
Glucosamine-1-phosphate N-acetyltransferase | Acetyl-CoA + D-Glucosamine 1-phosphate → N-Acetyl-D-glucosamine 1-phosphate + Coenzyme A + H+ | cytosol | 2.3.1.4, 2.3.1.157 | glmU | -
UDP-N-acetylglucosamine diphosphorylase | N-Acetyl-D-glucosamine 1-phosphate + H+ + UTP → Diphosphate + UDP-N-acetyl-D-glucosamine | cytosol | 2.7.7.23 | glmU | -
UDP-N-acetylglucosamine 2-epimerase | UDP-N-acetyl-D-glucosamine → UDP-N-acetyl-D-mannosamine | cytosol | 5.1.3.14 | mnaA | -
UDP-N-acetylglucosamine 1-carboxyvinyltransferase | Phosphoenolpyruvate + UDP-N-acetyl-D-glucosamine → Phosphate + UDP-N-acetyl-3-O-(1-carboxyvinyl)-D-glucosamine | cytosol | 2.5.1.7 | murAA or murAB | -
UDP-N-acetylenolpyruvoylglucosamine reductase | H+ + Nicotinamide adenine dinucleotide phosphate - reduced + UDP-N-acetyl-3-O-(1-carboxyvinyl)-D-glucosamine → Nicotinamide adenine dinucleotide phosphate + UDP-N-acetylmuramate | cytosol | 1.3.1.98 | murB | -
UDP-N-acetylmuramoyl-L-alanine synthetase | L-Alanine + ATP + UDP-N-acetylmuramate → ADP + H+ + Phosphate + UDP-N-acetylmuramoyl-L-alanine | cytosol | 6.3.2.8 | murC | -
UDP-N-acetylmuramoyl-L-alanyl-D-glutamate synthetase | ATP + D-Glutamate + UDP-N-acetylmuramoyl-L-alanine → ADP + H+ + Phosphate + UDP-N-acetylmuramoyl-L-alanyl-D-glutamate | cytosol | 6.3.2.9 | murD | -
UDP-N-acetylmuramoyl-L-alanyl-D-glutamyl-meso-2,6-diaminopimelate synthetase | Meso-2,6-Diaminoheptanedioate + ATP + UDP-N-acetylmuramoyl-L-alanyl-D-glutamate → ADP + H+ + Phosphate + UDP-N-acetylmuramoyl-L-alanyl-D-gamma-glutamyl-meso-2,6-diaminopimelate | cytosol | 6.3.2.13 | murE | -
Glutamate racemase | L-Glutamate → D-Glutamate | cytosol | 5.1.1.3 | murI or rcmE | -
Undecaprenyl-diphosphatase | H2O + Undecaprenyl diphosphate → H+ + Phosphate + Undecaprenyl phosphate | cytosol | - | uppP | -

Genes: ddlA, glmU, gtaB, murI, rcmE, glmS, murE, mnaA, murG, murAA, murAB, murD, murC, murB, uppP, murF, mraY, glmM

Subsystem: Cell Envelope Biosynthesis